One subsystem of EMBL GEMs Neisseria elongata subsp glycolytica ATCC 29315, a genome-scale metabolic model of Neisseria elongata subsp glycolytica ATCC 29315: 19 reactions and 20 genes.
The model file names no subsystems; reactions are grouped by the subsystem or pathway that their identifiers have in BiGG, VMH, KEGG or MetaCyc, so a group may be only a fragment of its pathway.

1. 3-deoxy-D-arabino-heptulosonate 7-phosphate synthetase, EC 2.5.1.54
   D-Erythrose 4-phosphate + H2O + Phosphoenolpyruvate => 2-Dehydro-3-deoxy-D-arabino-heptonate 7-phosphate + Phosphate  (cytosol)
   Genes: WP_003769580.1 or WP_003770317.1

2. 3-dehydroquinate synthase, EC 4.2.3.4
   2-Dehydro-3-deoxy-D-arabino-heptonate 7-phosphate => 3-Dehydroquinate + Phosphate  (cytosol)
   Genes: WP_003772292.1

3. 3-dehydroquinate dehydratase, irreversible, EC 4.2.1.10
   3-Dehydroquinate => 3-Dehydroshikimate + H2O  (cytosol)
   Genes: WP_003769719.1

4. Shikimate dehydrogenase, EC 1.1.1.282
   3-Dehydroshikimate + H+ + NADPH <=> NADP+ + Shikimate  (cytosol)
   Genes: WP_003772637.1

5. Shikimate kinase, EC 2.7.1.71
   ATP + Shikimate => ADP + H+ + Shikimate 5-phosphate  (cytosol)
   Genes: WP_003772290.1

6. 3-phosphoshikimate 1-carboxyvinyltransferase, EC 2.5.1.19
   Phosphoenolpyruvate + Shikimate 5-phosphate <=> 5-O-(1-Carboxyvinyl)-3-phosphoshikimate + Phosphate  (cytosol)
   Genes: WP_003771995.1 or WP_003774568.1

7. Chorismate synthase, EC 4.2.3.5
   5-O-(1-Carboxyvinyl)-3-phosphoshikimate => Chorismate + Phosphate  (cytosol)
   Genes: WP_041961376.1

8. Anthranilate synthase, EC 4.1.3.27
   Chorismate + L-Glutamine => Anthranilate + L-Glutamate + H+ + Pyruvate  (cytosol)
   Genes: WP_040665776.1 and WP_040666418.1

9. Anthranilate phosphoribosyltransferase, EC 2.4.2.18
   Anthranilate + 5-Phospho-alpha-D-ribose 1-diphosphate => Diphosphate + N-(5-Phospho-D-ribosyl)anthranilate  (cytosol)
   Genes: WP_003773656.1

10. Phosphoribosylanthranilate isomerase (irreversible), EC 5.3.1.24
   N-(5-Phospho-D-ribosyl)anthranilate => 1-(2-Carboxyphenylamino)-1-deoxy-D-ribulose 5-phosphate  (cytosol)
   Genes: WP_003771102.1

11. Indole-3-glycerol-phosphate synthase, EC 4.1.1.48
   1-(2-Carboxyphenylamino)-1-deoxy-D-ribulose 5-phosphate + H+ => C'-(3-Indolyl)-glycerol 3-phosphate + CO2 + H2O  (cytosol)
   Genes: WP_003772939.1

12. Tryptophan synthase (indoleglycerol phosphate), EC 4.2.1.20
   C'-(3-Indolyl)-glycerol 3-phosphate + L-Serine => Glyceraldehyde 3-phosphate + H2O + L-Tryptophan  (cytosol)
   Genes: WP_003773627.1 and WP_004565727.1

13. Tryptophan synthase (indoleglycerol phosphate), EC 4.2.1.20
   C'-(3-Indolyl)-glycerol 3-phosphate => Glyceraldehyde 3-phosphate + Indole  (cytosol)
   Genes: WP_004565727.1

14. Tryptophan synthase (indole), EC 4.2.1.20
   Indole + L-Serine => H2O + L-Tryptophan  (cytosol)
   Genes: WP_003773627.1

15. Phenylalanine transaminase, EC 2.6.1.9
   2-Oxoglutarate + L-Phenylalanine <=> L-Glutamate + Phenylpyruvate  (cytosol)
   Genes: WP_003769752.1 or WP_003774926.1 or WP_041961447.1

16. Tyrosine transaminase, EC 2.6.1.1, 2.6.1.5, 2.6.1.57
   2-Oxoglutarate + L-Tyrosine <=> 3-(4-Hydroxyphenyl)pyruvate + L-Glutamate  (cytosol)
   Genes: WP_003769752.1 or WP_003774926.1 or WP_041961447.1

17. Chorismate mutase, EC 5.4.99.5
   Chorismate => Prephenate  (cytosol)
   Genes: WP_040666439.1

18. Prephenate dehydrogenase, EC 1.3.1.12
   NAD+ + Prephenate => 3-(4-Hydroxyphenyl)pyruvate + CO2 + NADH  (cytosol)
   Genes: WP_003771995.1

19. Prephenate dehydratase, EC 4.2.1.91
   H+ + Prephenate => CO2 + H2O + Phenylpyruvate  (cytosol)
   Genes: WP_040666439.1

Subsystem: Tyrosine, Tryptophan, and Phenylalanine Metabolism